EMBL GEMs Bacillus thermoamylovorans 1A1: Purine and Pyrimidine Biosynthesis
Organism: Bacillus thermoamylovorans 1A1
18 reactions and 20 genes.
The model file names no subsystems; reactions are grouped by the subsystem or pathway that their identifiers have in BiGG, VMH, KEGG or MetaCyc, so a group may be only a fragment of its pathway.

1. Aspartate carbamoyltransferase, EC 2.1.3.2
   L-Aspartate + Carbamoyl phosphate -> N-Carbamoyl-L-aspartate + H+ + Phosphate  (cytosol)
   Genes: WP_034769656.1

2. Dihydroorotase, EC 3.5.2.3
   (S)-Dihydroorotate + H2O <-> N-Carbamoyl-L-aspartate + H+  (cytosol)
   Genes: WP_034769658.1

3. CTP synthase (glutamine), EC 6.3.4.2
   ATP + L-Glutamine + H2O + UTP -> ADP + CTP + L-Glutamate + 2 H+ + Phosphate  (cytosol)
   Genes: WP_034772013.1 or WP_034773256.1

4. Dihydoorotic acid dehydrogenase  irreversible, EC 1.3.99.11
   (S)-Dihydroorotate + O2 -> Hydrogen peroxide + Orotate  (cytosol)
   Genes: WP_034769665.1 and WP_034769856.1

5. Orotate phosphoribosyltransferase, EC 2.4.2.10
   Orotidine 5'-phosphate + Diphosphate <-> Orotate + 5-Phospho-alpha-D-ribose 1-diphosphate  (cytosol)
   Genes: WP_051989063.1

6. Glutamine phosphoribosyldiphosphate amidotransferase, EC 2.4.2.14
   L-Glutamine + H2O + 5-Phospho-alpha-D-ribose 1-diphosphate -> L-Glutamate + Diphosphate + 5-Phospho-beta-D-ribosylamine  (cytosol)
   Genes: WP_051988979.1

7. Phosphoribosylglycinamide synthase, EC 6.3.4.13
   ATP + Glycine + 5-Phospho-beta-D-ribosylamine <-> ADP + N1-(5-Phospho-D-ribosyl)glycinamide + H+ + Phosphate  (cytosol)
   Genes: WP_034767962.1

8. Phosphoribosylglycinamide formyltransferase, EC 2.1.2.2
   10-Formyltetrahydrofolate + N1-(5-Phospho-D-ribosyl)glycinamide <-> N2-Formyl-N1-(5-phospho-D-ribosyl)glycinamide + H+ + 5,6,7,8-Tetrahydrofolate  (cytosol)
   Genes: WP_051988978.1

9. Phosphoribosylaminoimidazolecarboxamide formyltransferase, EC 2.1.2.3
   10-Formyltetrahydrofolate + 5-Amino-1-(5-Phospho-D-ribosyl)imidazole-4-carboxamide <-> 5-Formamido-1-(5-phospho-D-ribosyl)imidazole-4-carboxamide + 5,6,7,8-Tetrahydrofolate  (cytosol)
   Genes: WP_034767965.1

10. Orotidine-5'-phosphate decarboxylase, EC 4.1.1.23
   H+ + Orotidine 5'-phosphate -> CO2 + UMP  (cytosol)
   Genes: WP_034769668.1

11. Phosphoribosylaminoimidazolesuccinocarboxamide synthase, EC 6.3.2.6
   5-amino-1-(5-phospho-D-ribosyl)imidazole-4-carboxylate + L-Aspartate + ATP -> (S)-2-[5-Amino-1-(5-phospho-D-ribosyl)imidazole-4-carboxamido]succinate + ADP + H+ + Phosphate  (cytosol)
   Genes: WP_034767982.1

12. Adenylosuccinate lyase, EC 4.3.2.2
   (S)-2-[5-Amino-1-(5-phospho-D-ribosyl)imidazole-4-carboxamido]succinate <-> 5-Amino-1-(5-Phospho-D-ribosyl)imidazole-4-carboxamide + Fumarate  (cytosol)
   Genes: WP_034767946.1

13. Adenylsuccinate lyase, EC 4.3.2.2
   N6-(1,2-Dicarboxyethyl)-AMP <-> AMP + Fumarate  (cytosol)
   Genes: WP_034767946.1

14. Adenylosuccinate synthase, EC 6.3.4.4
   L-Aspartate + GTP + IMP -> N6-(1,2-Dicarboxyethyl)-AMP + GDP + 2 H+ + Phosphate  (cytosol)
   Genes: WP_034773623.1

15. Guanylate kinase  GMPdATP, EC 2.7.4.8
   DATP + GMP <-> DADP + GDP  (cytosol)
   Genes: WP_034769677.1

16. GMP reductase, EC 1.7.1.7
   GMP + 2 H+ + NADPH -> IMP + NADP+ + Ammonium  (cytosol)
   Genes: WP_072012662.1

17. IMP dehydrogenase, EC 1.1.1.205
   H2O + IMP + NAD+ -> H+ + NADH + Xanthosine 5'-phosphate  (cytosol)
   Genes: WP_034766762.1 or WP_034768870.1

18. GMP synthase, EC 6.3.5.2
   ATP + L-Glutamine + H2O + Xanthosine 5'-phosphate -> AMP + L-Glutamate + GMP + 2 H+ + Diphosphate  (cytosol)
   Genes: WP_034768072.1